RAW264_7_v3 (chebaleksandr/MACROPHAGE_BI_2018): C5-Branched dibasic acid metabolism
Organism: Mus musculus
4 reactions and 3 genes.

- CoA + GTP + Itaconate <=> GDP + Itaconyl-CoA + Phosphate in the mitochondrion. Itaconate--CoA ligase (GDP-forming), mitochondrial (EC 6.2.1.4), encoded by Suclg1 and Suclg2.
- ATP + CoA + Itaconate <=> ADP + Itaconyl-CoA + Phosphate in the mitochondrion. Itaconate  CoA ligase  ADP forming   mitochondrial (EC 6.2.1.5), encoded by Suclg1 and Sucla2.
- ATP + CoA + Mesaconate <=> ADP + Mesaconyl-CoA + Phosphate in the mitochondrion. Mesaconate--CoA ligase (ADP-forming), mitochondrial, encoded by Suclg1 and Sucla2.
- CoA + GTP + Mesaconate <=> GDP + Mesaconyl-CoA + Phosphate in the mitochondrion. Mesaconate--CoA ligase (GDP-forming), encoded by Suclg1 and Suclg2.